adenosine nucleotides degradation II in an organism or community that the file does not name
Subsystem of filtered-Reactions.tbl (DriesClose/Validation-PaRMMoSaHN), a genome-scale metabolic model of an organism or community that the file does not name. It holds 11 reactions and 2 genes.

- Phosphate + Adenosine <-> Ribose 1-phosphate + Adenine in the cytosol. Adenosine:phosphate alpha-D-ribosyltransferase (EC 2.4.2.1), encoded by BPNJPA_00385. KEGG R01561; MetaNetX MNXR103343.
- Phosphate + Deoxyadenosine <-> Adenine + deoxyribose-1-phosphate in the cytosol. Deoxyadenosine:orthophosphate ribosyltransferase (EC 2.4.2.1), encoded by BPNJPA_00385. KEGG R02557; MetaNetX MNXR103344.
- Phosphate + Deoxyguanosine <-> Guanine + deoxyribose-1-phosphate in the cytosol. Deoxyguanosine:orthophosphate ribosyltransferase (EC 2.4.2.2, 2.4.2.4), encoded by BPNJPA_00385 or BPNJPA_00405. KEGG R01969; MetaNetX MNXR103346.
- Phosphate + Guanosine <-> Ribose 1-phosphate + Guanine in the cytosol. guanosine:phosphate alpha-D-ribosyltransferase (EC 2.4.2.1), encoded by BPNJPA_00385. KEGG R02147; MetaNetX MNXR103345.
- Phosphate + Inosine <-> Ribose 1-phosphate + HYXN in the cytosol. inosine:phosphate alpha-D-ribosyltransferase (EC 2.4.2.1), encoded by BPNJPA_00385. KEGG R01863; MetaNetX MNXR103347.
- Phosphate + Deoxyinosine <-> HYXN + deoxyribose-1-phosphate in the cytosol. Deoxyinosine:orthophosphate ribosyltransferase (EC 2.4.2.2, 2.4.2.4), encoded by BPNJPA_00385 or BPNJPA_00405. KEGG R02748; MetaNetX MNXR103348.
- Phosphate + Deoxyuridine <-> Uracil + deoxyribose-1-phosphate in the cytosol. deoxyuridine:orthophosphate 2-deoxy-D-ribosyltransferase (EC 2.4.2.2, 2.4.2.4), encoded by BPNJPA_00385 or BPNJPA_00405. KEGG R02484; MetaNetX MNXR97818.
- Phosphate + Nebularine <-> Ribose 1-phosphate + Purine in the cytosol. purine-nucleoside:phosphate ribosyltransferase (EC 2.4.2.1), encoded by BPNJPA_00385. KEGG R08368; MetaNetX MNXR103350.
- Phosphate + N-Ribosylnicotinamide -> H+ + Ribose 1-phosphate + Nicotinamide in the cytosol. N-Ribosylnicotinamide:orthophosphate ribosyltransferase (EC 2.4.2.1), encoded by BPNJPA_00385. KEGG R02294; MetaNetX MNXR103048.
- Phosphate + Nicotinate D-ribonucleoside -> H+ + Ribose 1-phosphate + Niacin in the cytosol. Nicotinate D-ribonucleoside:orthophosphate ribosyltransferase (EC 2.4.2.1), encoded by BPNJPA_00385. KEGG R02295; MetaNetX MNXR102011.
- Phosphate + Xanthosine -> Ribose 1-phosphate + XAN in the cytosol. Xanthosine:orthophosphate ribosyltransferase (EC 2.4.2.1), encoded by BPNJPA_00385. KEGG R02297; MetaNetX MNXR103349.